A KEGG organism pathway
Organism: Citrus x clementina (clementine) (Eukaryotes > Plants > Eudicots > Rue family)
Genes are placed on KEGG's reference pathway by orthology. The organism may not use every step.

[Reaction sequence 1]
(1) Nitrate => Nitrite. Nitrite + NAD+ + H2O <=> Nitrate + NADH + H+ (R00794, EC 1.7.1.1, 1.7.1.2). Catalysed by nitrate reductase (NAD(P)H): CICLE_v10000220mg. Alternatively: Nitrite + NADP+ + H2O <=> Nitrate + NADPH + H+ (R00796, EC 1.7.1.2, 1.7.1.3). Catalysed by nitrate reductase (NAD(P)H): CICLE_v10000220mg.
(2) Nitrite => Ammonia. Ammonia + 2 H2O + 6 Oxidized ferredoxin <=> Nitrite + 6 Reduced ferredoxin + 6 H+ (R00790, EC 1.7.7.1). Catalysed by ferredoxin-nitrite reductase: CICLE_v10028067mg.

Name of this pathway: Nitrogen cycle - Citrus x clementina (clementine)
KEGG pathway cic01310
Class: Pathway map

[Modules complete in this genome]
* Assimilatory nitrate reduction, nitrate => ammonia (M00531)
